Path2Models BMID000000140562: Retinol metabolism
Organism: Geobacter sulfurreducens (strain ATCC 51573 / DSM 12127 / PCA)
2 reactions and 1 gene.
The model assigns no subsystems; reactions are grouped by the KEGG pathway of their KEGG reaction, so a group may be only a fragment of its pathway. Arrows are two-way because the pipeline did not curate directions.

reaction | equation | compartment | EC | gene rule | PMID
retinol:NAD+ oxidoreductase | H(+) + NADH(2-) + retinal ⇌ all-trans-retinol + NAD(+) | intracellular | 1.1.1.1, 1.1.1.105 | GSU0573 | -
retinol: NADP+ oxidoreductase | H(+) + retinal + NADPH ⇌ all-trans-retinol + NADP(+) | intracellular | 1.1.1.-, 1.1.1.105, 1.1.1.300 | GSU0573 | -